One subsystem of iCN718 strain model 470.775, a genome-scale metabolic model of Acinetobacter baumannii strain 470.775: 3 reactions.

reaction | equation | compartment | EC | gene rule | PMID
L asparagine reversible transport via proton symport | L-Asparagine [extracellular space] + H+ [extracellular space] → L-Asparagine [cytosol] + H+ [cytosol] | several | - | - | -
L-asparagine transport via ABC system | L-Asparagine [extracellular space] + ATP C10H12N5O13P3 [cytosol] + H2O [cytosol] → ADP C10H12N5O10P2 [cytosol] + L-Asparagine [cytosol] + H+ [cytosol] + Phosphate [cytosol] | several | - | - | -
L-asparagine transport in via sodium symport | L-Asparagine [extracellular space] + Sodium [extracellular space] → L-Asparagine [cytosol] + Sodium [cytosol] | several | - | - | -

Subsystem: ASN transport